A KEGG organism pathway
Organism: Mycolicibacterium gilvum Spyr1 (Prokaryotes > Bacteria > Actinomycetota > Mycolicibacterium)
Genes are placed on KEGG's reference pathway by orthology. The organism may not use every step.

Reactions:
Succinate + Quinone => Fumarate + Hydroquinone. Quinone + Succinate <=> Hydroquinone + Fumarate (R02164, EC 1.3.5.1). Catalysed by succinate dehydrogenase flavoprotein subunit: Mspyr1_42560, Mspyr1_03620, Mspyr1_01550; succinate dehydrogenase iron-sulfur subunit: Mspyr1_42570, Mspyr1_03610; succinate dehydrogenase cytochrome b subunit: Mspyr1_42540; succinate dehydrogenase membrane anchor subunit: Mspyr1_42550.
Ubiquinone + NADH + H+ => Ubiquinol + NAD+. Ubiquinone + NADH + H+ + 4 H+ <=> Ubiquinol + NAD+ + 4 H+ (R11945, EC 7.1.1.2). Catalysed by NADH-quinone oxidoreductase subunit A: Mspyr1_38800; NADH-quinone oxidoreductase subunit B: Mspyr1_38810; NADH-quinone oxidoreductase subunit C: Mspyr1_38820; NADH-quinone oxidoreductase subunit D: Mspyr1_38830; NADH-quinone oxidoreductase subunit E: Mspyr1_38840; NADH-quinone oxidoreductase subunit F: Mspyr1_38850; NADH-quinone oxidoreductase subunit G: Mspyr1_38860; NADH-quinone oxidoreductase subunit H: Mspyr1_38870; NADH-quinone oxidoreductase subunit I: Mspyr1_38880; NADH-quinone oxidoreductase subunit J: Mspyr1_38890; NADH-quinone oxidoreductase subunit K: Mspyr1_38900; NADH-quinone oxidoreductase subunit L: Mspyr1_38910; NADH-quinone oxidoreductase subunit M: Mspyr1_38920; NADH-quinone oxidoreductase subunit N: Mspyr1_38930.

Other genes on the map:
Mspyr1_26790: NADH dehydrogenase, FAD-containing subunit [K03885; EC 1.6.5.9]
Mspyr1_27960: NADH dehydrogenase, FAD-containing subunit [K03885; EC 1.6.5.9]
Mspyr1_13310: NADH dehydrogenase, FAD-containing subunit [K03885; EC 1.6.5.9]
Mspyr1_22860: Rieske Fe-S protein [K03890; EC 7.1.1.8]
Mspyr1_22850: cytochrome b subunit of the bc complex [K03891; EC 7.1.1.8]
Mspyr1_22870: cytochrome c, mono- and diheme variants family [K03889; EC 7.1.1.8]
Mspyr1_30340: protoheme IX farnesyltransferase [K02257; EC 2.5.1.141]
Mspyr1_22820: hypothetical protein [K27109; EC 7.1.1.9]
Mspyr1_22880: heme/copper-type cytochrome/quinol oxidase, subunit 3 [K02276; EC 7.1.1.9]
Mspyr1_36230: cytochrome c oxidase, subunit I [K02274; EC 7.1.1.9]
Mspyr1_49860: cytochrome c oxidase, subunit I [K02274; EC 7.1.1.9]
Mspyr1_22810: heme/copper-type cytochrome/quinol oxidases, subunit 2 [K02275; EC 7.1.1.9]
Mspyr1_30300: uncharacterized protein required for cytochrome oxidase assembly [K02259; EC 1.17.99.9]
Mspyr1_29290: cytochrome bd-type quinol oxidase, subunit 1 [K00425; EC 7.1.1.7]
Mspyr1_29300: cytochrome d oxidase cyd, subunit II [K00426; EC 7.1.1.7]
Mspyr1_17480: ATP synthase F1 subcomplex alpha subunit [K02111; EC 7.1.2.2, 7.2.2.1]
Mspyr1_17500: ATP synthase, F1 beta subunit [K02112; EC 7.1.2.2, 7.2.2.1]
Mspyr1_17490: ATP synthase F1 subcomplex gamma subunit [K02115]
Mspyr1_17470: ATP synthase, F1 delta subunit [K02109]
Mspyr1_17510: ATP synthase, F1 epsilon subunit [K02114]
Mspyr1_17440: ATP synthase F0 subcomplex A subunit [K02108]
Mspyr1_17460: F0F1-type ATP synthase, beta subunit [K02109]
Mspyr1_17450: ATP synthase F0 subcomplex C subunit [K02110]
Mspyr1_47630: inorganic pyrophosphatase [K01507; EC 3.6.1.1]
Mspyr1_35660: polyphosphate kinase [K00937; EC 2.7.4.1]
Mspyr1_40340: uncharacterized conserved protein [K22468; EC 2.7.4.34]

This pathway is Oxidative phosphorylation - Mycolicibacterium gilvum Spyr1.
KEGG pathway msp00190
Class: Metabolism > Energy metabolism

Modules complete in this genome:
NADH:quinone oxidoreductase, prokaryotes (M00144)
Succinate dehydrogenase, prokaryotes (M00149)
Cytochrome bc1 complex respiratory unit (M00151)
Cytochrome c oxidase, prokaryotes (M00155)
F-type ATPase, prokaryotes and chloroplasts (M00157)
